genome2 (anttonalberdi/metadeep): L-glutamate degradation V (via hydroxyglutarate)
Organism: an organism or community that the file does not name
4 reactions and 7 genes.
The model file names no subsystems; reactions are grouped by the subsystem or pathway that their identifiers have in BiGG, VMH, KEGG or MetaCyc, so a group may be only a fragment of its pathway.

reaction | equation | compartment | EC | gene rule | PMID
RXN-1082: (R)-2-hydroxyglutarate CoA-transferase | acetyl-CoA + (R)-2-hydroxyglutarate <-> acetate + (R)-2-hydroxyglutaryl-CoA | cytosol | - | (NODE_46_length_160920_cov_43.509924_72) or (NODE_46_length_160920_cov_43.509924_73) | -
RXN-1083: (R)-2-hydroxyglutaryl-CoA dehydratase | (R)-2-hydroxyglutaryl-CoA -> H2O + (E)-glutaconyl-CoA | cytosol | - | (NODE_46_length_160920_cov_43.509924_76) or (NODE_46_length_160920_cov_43.509924_77) | -
RXN-19739: glutaconyl-CoA decarboxylase | (E)-glutaconyl-CoA [cytosol] + H+ [cytosol] + Na+ [cytosol] -> CO2 [cytosol] + crotonyl-CoA [cytosol] + Na+ [extracellular] | several | - | NODE_46_length_160920_cov_43.509924_74 | -
KETOGLUTREDUCT-RXN: 2-oxoglutarate reductase ((R)-2-hydroxyglutarate-forming) | (R)-2-hydroxyglutarate + NAD+ <-> 2-oxoglutarate + NADH + H+ | cytosol | - | (NODE_92_length_115583_cov_42.311647_2) or (NODE_206_length_80577_cov_41.410112_71) | -